Methionine Metabolism in Escherichia coli (genome 562.60468)
Subsystem of BiGGr 562_60468, a genome-scale metabolic model of Escherichia coli (genome 562.60468). It holds 14 reactions and 10 genes.
The model file names no subsystems; reactions are grouped by the subsystem or pathway that their identifiers have in BiGG, VMH, KEGG or MetaCyc, so a group may be only a fragment of its pathway.

reaction | equation | compartment | EC | gene rule | PMID
HSST: homoserine O-succinyltransferase | L-homoserine + succinyl-CoA(5-) -> coenzyme A(4-) + O-succinyl-L-homoserinate(1-) | cytosol | 2.3.1.46 | EJMNANGC_03983 | -
METNA: L-amino acid N-acyltransferase | acetyl-CoA(4-) + L-methionine <-> N-acetyl-L-methionine(1-) + coenzyme A(4-) + hydron | cytosol | - | EJMNANGC_01419 | -
SHSL1: O-succinylhomoserine lyase (L-cysteine) | L-cysteine zwitterion + O-succinyl-L-homoserinate(1-) -> L-cystathionine + hydron + succinate(2-) | cytosol | 2.5.1.48 | EJMNANGC_03909 | -
CYSTL: cystathionine b-lyase | L-cystathionine + H2O -> L-homocysteine zwitterion + ammonium + pyruvate | cytosol | 4.4.1.8 | EJMNANGC_02970 or EJMNANGC_01594 | -
HCYSMT: homocysteine S-methyltransferase | (S)-S-adenosyl-L-methionine + L-homocysteine zwitterion -> S-adenosyl-L-homocysteine zwitterion + hydron + L-methionine | cytosol | 2.1.1, 2.1.1.10 | EJMNANGC_04436 | -
AHCYSNS: S-adenosylhomocysteine nucleosidase | S-adenosyl-L-homocysteine zwitterion + H2O -> adenine + S-(5-deoxy-D-ribos-5-yl)-L-homocysteine | cytosol | 3.2.2.9 | EJMNANGC_00157 | -
RHCCE: S-ribosylhomocysteine cleavage enzyme | S-(5-deoxy-D-ribos-5-yl)-L-homocysteine -> (S)-4,5-dihydroxypentane-2,3-dione + L-homocysteine zwitterion | cytosol | 4.4.1.21 | EJMNANGC_02651 | -
AI2K: autoinducer-2 kinase | ATP(4-) + (S)-4,5-dihydroxypentane-2,3-dione -> ADP(3-) + (2S)-2-hydroxy-3,4-diketopentyl phosphate(2-) + hydron | cytosol | - | EJMNANGC_01481 | -
DHPTDCs2: 4,5-dihydroxy-2,3-pentanedione cyclization (spontaneous) | (S)-4,5-dihydroxypentane-2,3-dione -> (2R,4S)-2-methyl-2,4-dihydroxydihydrofuran-3-one | cytosol | - | none (spontaneous) | -
MTHTHFSs: (2R,4S)-2-methyl-2,3,3,4-tetrahydroxytetrahydrofuran synthesis (spontaneous) | H2O + (2R,4S)-2-methyl-2,4-dihydroxydihydrofuran-3-one -> (2R,4S)-2-methyltetrahydrofuran-2,3,3,4-tetrol | cytosol | - | none (spontaneous) | -
HCYSMT2: Homocysteine Methyltransferase | L-homocysteine zwitterion + S-methyl-L-methionine -> hydron + 2 L-methionine | cytosol | 2.1.1.10 | EJMNANGC_04436 | -
METAT: methionine adenosyltransferase | ATP(4-) + H2O + L-methionine -> (S)-S-adenosyl-L-methionine + phosphate + diphosphate(3-) | cytosol | 2.5.1.6 | EJMNANGC_02905 | -
METOX1s: methionine oxidation (spontaneous) | hydrogen peroxide + L-methionine -> H2O + L-methionine (S)-S-oxide | cytosol | - | none (spontaneous) | -
METOX2s: methionine oxidation 2 (spontaneous) | hydrogen peroxide + L-methionine -> H2O + L-methionine (R)-S-oxide | cytosol | - | none (spontaneous) | -